One subsystem of Path2Models BMID000000140458, a genome-scale metabolic model of Pseudomonas putida S16: 6 reactions and 11 genes.
The model assigns no subsystems; reactions are grouped by the KEGG pathway of their KEGG reaction, so a group may be only a fragment of its pathway. Arrows are two-way because the pipeline did not curate directions.

- 2 H(+) + urea + H2O <-> CO(2) + 2 NH4(+) in the intracellular. Urea amidohydrolase (EC 3.5.1.5), encoded by PPS_2510 or PPS_2511 or PPS_2512 or MetaCyc_GH0R_2480_MONOMER or MetaCyc_GH0R_2481_MONOMER or MetaCyc_GH0R_2482_MONOMER.
- 3 H(+) + urea-1-carboxylate + H2O <-> 2 CO(2) + 2 NH4(+) in the intracellular. urea-1-carboxylate amidohydrolase (EC 3.5.1.54), encoded by MetaCyc_GH0R_2136_MONOMER or MetaCyc_GH0R_3884_MONOMER.
- H2O + 4-amino-6-chloro-1,3,5-triazin-2-ol <-> 2 H(+) + ammelide + Cl(-) in the intracellular. 4-(ethylamino)-2-hydroxy-6-(isopropylamino)-1,3,5-triazine ethylaminohydrolase (EC 3.5.99.3), encoded by PPS_2135.
- H2O + atrazine <-> H(+) + 4-ethylamino-6-isopropylamino-1,3,5-triazin-2-ol + Cl(-) in the intracellular. Atrazine chlorohydrolase (EC 3.8.1.8), encoded by MetaCyc_GH0R_2107_MONOMER.
- H(+) + 4-ethylamino-6-isopropylamino-1,3,5-triazin-2-ol + H2O <-> N-isopropylammelide + ethylamine in the intracellular. 4-(Ethylamino)-2-hydroxy-6-(isopropylamino)-1,3,5-triazine ethylaminohydrolase (EC 3.5.99.3), encoded by PPS_2135 or MetaCyc_GH0R_2107_MONOMER.
- H(+) + N-isopropylammelide + H2O <-> cyanuric acid + isopropylaminium in the intracellular. N-Isopropylammelide isopropylaminohydrolase (EC 3.5.99.4), encoded by MetaCyc_GH0R_2702_MONOMER.

Genes: PPS_2510, PPS_2511, PPS_2512, MetaCyc_GH0R_2480_MONOMER, MetaCyc_GH0R_2481_MONOMER, MetaCyc_GH0R_2482_MONOMER, PPS_2135, MetaCyc_GH0R_2107_MONOMER, MetaCyc_GH0R_2136_MONOMER, MetaCyc_GH0R_3884_MONOMER, MetaCyc_GH0R_2702_MONOMER

Subsystem: Atrazine degradation